Streptomycin biosynthesis in Paenibacillus sp. IHB B 3084
Subsystem of 867076.0 (lanl/friendlyNets), a genome-scale metabolic model of Paenibacillus sp. IHB B 3084. It holds 7 reactions and 16 genes.
The model file names no subsystems; reactions are grouped by the subsystem or pathway that their identifiers have in BiGG, VMH, KEGG or MetaCyc, so a group may be only a fragment of its pathway.

1. dTTP:alpha-D-glucose-1-phosphate thymidylyltransferase, EC 2.7.7.24
   Glucose-1-phosphate + TTP → PPi + dTDPglucose  (cytosol)
   Genes: WP_134912262.1 or WP_134912917.1

2. dTDPglucose 4,6-hydro-lyase, EC 4.2.1.46
   dTDPglucose → H2O + dTDP-4-oxo-6-deoxy-D-glucose  (cytosol)
   Genes: WP_134912266.1

3. dTDP-4-dehydro-6-deoxy-D-glucose 3,5-epimerase, EC 5.1.3.13
   dTDP-4-oxo-6-deoxy-D-glucose ⇌ dTDP-4-oxo-L-rhamnose  (cytosol)
   Genes: WP_134912265.1

4. dTDP-6-deoxy-L-mannose:NADP+ 4-oxidoreductase, EC 1.1.1.133
   dTDP-rhamnose + NADP ⇌ NADPH + H+ + dTDP-4-oxo-L-rhamnose  (cytosol)
   Genes: WP_134912267.1 or WP_134912925.1

5. 1D-myo-Inositol 3-phosphate phosphohydrolase, EC 3.1.3.25
   Inositol 3-phosphate + H2O → Phosphate + L-Inositol  (cytosol)
   Genes: WP_189338243.1

6. myo-Inositol:NAD+ 2-oxidoreductase, EC 1.1.1.18
   NAD + L-Inositol ⇌ 2-Inosose + NADH + H+  (cytosol)
   Genes: WP_134914054.1 or WP_134911369.1 or WP_134914058.1 or WP_134910717.1 or WP_223263972.1 or WP_134913684.1 or WP_134911559.1

7. ATP:D-glucose 6-phosphotransferase, EC 2.7.1.1, 2.7.1.2
   ATP + D-Glucose → ADP + H+ + D-glucose-6-phosphate  (cytosol)
   Genes: WP_134911642.1 or WP_134910263.1

Genes: WP_134912265.1, WP_134912266.1, WP_134914054.1, WP_134911369.1, WP_134914058.1, WP_134910717.1, WP_223263972.1, WP_134913684.1, WP_134911559.1, WP_134912262.1, WP_134912917.1, WP_189338243.1, WP_134911642.1, WP_134910263.1, WP_134912267.1, WP_134912925.1